One subsystem of BF (cumbof/muODE), a genome-scale metabolic model of an organism or community that the file does not name: 13 reactions and 2 genes.

- H+ + H2O + Adenosine => NH3 + Inosine in the cytosol. Adenosine aminohydrolase (EC 3.5.4.4), encoded by CR626927_1_984. KEGG R01560; MetaNetX MNXR95432.
- Phosphate + Inosine <=> Ribose 1-phosphate + HYXN in the cytosol. inosine:phosphate alpha-D-ribosyltransferase (EC 2.4.2.1), encoded by CR626927_1_3210 or CR626927_1_984. KEGG R01863; MetaNetX MNXR103347.
- Phosphate + Deoxyinosine <=> HYXN + deoxyribose-1-phosphate in the cytosol. Deoxyinosine:orthophosphate ribosyltransferase (EC 2.4.2.1), encoded by CR626927_1_3210 or CR626927_1_984. KEGG R02748; MetaNetX MNXR103348.
- Phosphate + Deoxyguanosine <=> Guanine + deoxyribose-1-phosphate in the cytosol. Deoxyguanosine:orthophosphate ribosyltransferase (EC 2.4.2.1), encoded by CR626927_1_3210 or CR626927_1_984. KEGG R01969; MetaNetX MNXR103346.
- Phosphate + Guanosine <=> Ribose 1-phosphate + Guanine in the cytosol. guanosine:phosphate alpha-D-ribosyltransferase (EC 2.4.2.1), encoded by CR626927_1_3210 or CR626927_1_984. KEGG R02147; MetaNetX MNXR103345.
- Phosphate + Adenosine <=> Adenine + Ribose 1-phosphate in the cytosol. Adenosine:phosphate alpha-D-ribosyltransferase (EC 2.4.2.1), encoded by CR626927_1_3210 or CR626927_1_984. KEGG R01561; MetaNetX MNXR103343.
- Phosphate + Deoxyadenosine <=> Adenine + deoxyribose-1-phosphate in the cytosol. Deoxyadenosine:orthophosphate ribosyltransferase (EC 2.4.2.1), encoded by CR626927_1_3210 or CR626927_1_984. KEGG R02557; MetaNetX MNXR103344.
- Phosphate + Deoxyuridine <=> Uracil + deoxyribose-1-phosphate in the cytosol. deoxyuridine:orthophosphate 2-deoxy-D-ribosyltransferase (EC 2.4.2.1), encoded by CR626927_1_3210 or CR626927_1_984. KEGG R02484; MetaNetX MNXR97818.
- Phosphate + Nebularine <=> Ribose 1-phosphate + Purine in the cytosol. purine-nucleoside:phosphate ribosyltransferase (EC 2.4.2.1), encoded by CR626927_1_3210 or CR626927_1_984. KEGG R08368; MetaNetX MNXR103350.
- Phosphate + N-Ribosylnicotinamide => H+ + Ribose 1-phosphate + Nicotinamide in the cytosol. N-Ribosylnicotinamide:orthophosphate ribosyltransferase (EC 2.4.2.1), encoded by CR626927_1_3210 or CR626927_1_984. KEGG R02294; MetaNetX MNXR103048.
- Phosphate + Nicotinate D-ribonucleoside => H+ + Ribose 1-phosphate + Niacin in the cytosol. Nicotinate D-ribonucleoside:orthophosphate ribosyltransferase (EC 2.4.2.1), encoded by CR626927_1_3210 or CR626927_1_984. KEGG R02295; MetaNetX MNXR102011.
- Phosphate + Xanthosine => Ribose 1-phosphate + XAN in the cytosol. Xanthosine:orthophosphate ribosyltransferase (EC 2.4.2.1), encoded by CR626927_1_3210 or CR626927_1_984. KEGG R02297; MetaNetX MNXR103349.
- H+ + H2O + Deoxyadenosine => NH3 + Deoxyinosine in the cytosol. Deoxyadenosine aminohydrolase (EC 3.5.4.4), encoded by CR626927_1_984. KEGG R02556; MetaNetX MNXR97076.

Subsystem: adenine and adenosine salvage V